One subsystem of 33034.0 (lanl/friendlyNets), a genome-scale metabolic model of Anaerococcus prevotii: 14 reactions and 11 genes.
The model file names no subsystems; reactions are grouped by the subsystem or pathway that their identifiers have in BiGG, VMH, KEGG or MetaCyc, so a group may be only a fragment of its pathway.

1. ATP:(R)-glycerate 3-phosphotransferase, EC 2.7.1.31
   Glycerate + ATP => 3-Phosphoglycerate + ADP + H+  (cytosol)
   Genes: SUU93659.1

2. 3-Phospho-D-glycerate:NAD+ 2-oxidoreductase, EC 1.1.1.95
   NAD + 3-Phosphoglycerate <=> 3-Phosphonooxypyruvate + NADH + H+  (cytosol)
   Genes: SUU94979.1

3. Sarcosine:oxygen oxidoreductase (demethylating), EC 1.5.3.1
   O2 + Sarcosine + H2O => H2O2 + Formaldehyde + Glycine  (cytosol)
   Genes: SUU95184.1

4. 5,10-Methylenetetrahydrofolate:glycine hydroxymethyltransferase, EC 2.1.2.1
   5-10-Methylenetetrahydrofolate + H2O + Glycine <=> Tetrahydrofolate + L-Serine  (cytosol)
   Genes: SUU94616.1

5. L-serine ammonia-lyase, EC 4.2.1.13, 4.3.1.17, 4.3.1.19
   L-Serine => NH3 + Pyruvate  (cytosol)
   Genes: SUU94763.1 or (SUU93702.1 and SUU93703.1)

6. L-serine hydro-lyase (adding homocysteine; L-cystathionine-forming), EC 4.2.1.22
   L-Serine + Homocysteine => H2O + (2R)-2-azaniumyl-4-{[(2R)-2-azaniumyl-2-carboxylatoethyl]sulfanyl}butanoate  (cytosol)

7. CYSTAGLY-RXN
   H2O + (2R)-2-azaniumyl-4-{[(2R)-2-azaniumyl-2-carboxylatoethyl]sulfanyl}butanoate => NH3 + L-Cysteine + 2-Oxobutyrate  (cytosol)

8. L-threonine acetaldehyde-lyase (glycine-forming), EC 4.1.2.5
   L-Threonine <=> Glycine + Acetaldehyde  (cytosol)
   Genes: SUU93906.1

9. L-Allothreonine acetaldehyde-lyase, EC 4.1.2.48, 4.1.2.49, 4.1.2.5
   L-Allothreonine <=> Glycine + Acetaldehyde  (cytosol)
   Genes: SUU93906.1

10. Succinyl-CoA:glycine C-succinyl-transferase(decarboxylating), EC 2.3.1.37
   Glycine + H+ + Succinyl-CoA => CoA + CO2 + 5-Aminolevulinate  (cytosol)

11. L-Homoserine:NAD+ oxidoreductase, EC 1.1.1.3
   L-Homoserine + NAD <=> L-Aspartate4-semialdehyde + NADH + H+  (cytosol)
   Genes: SUU95199.1

12. L-Homoserine:NADP+ oxidoreductase, EC 1.1.1.3
   NADP + L-Homoserine <=> NADPH + H+ + L-Aspartate4-semialdehyde  (cytosol)
   Genes: SUU95199.1

13. L-threonine ammonia-lyase (2-oxobutanoate-forming), EC 4.3.1.19
   L-Threonine => 2-Oxobutyrate + NH3  (cytosol)
   Genes: SUU94763.1

14. O-phospho-L-serine phosphohydrolase, EC 3.1.3.3
   phosphoserine + H2O => Phosphate + L-Serine  (cytosol)
   Genes: SUU93699.1 or SUU94602.1

Subsystem: Glycine, serine and threonine metabolism